One subsystem of Path2Models BMID000000140957, a genome-scale metabolic model of Saccharopolyspora erythraea (strain NRRL 23338): 1 reaction and 2 genes.
The model assigns no subsystems; reactions are grouped by the KEGG pathway of their KEGG reaction, so a group may be only a fragment of its pathway. Arrows are two-way because the pipeline did not curate directions.

1. L-Tryptophan decarboxy-lyase, EC 4.1.1.28
   H(+) + L-tryptophan zwitterion ⇌ CO(2) + tryptaminium  (intracellular)
   Genes: SACE_RS14010 [SACE_2888] or MetaCyc_GD36_202848_MONOMER
   KEGG R00685

Genes: SACE_RS14010, MetaCyc_GD36_202848_MONOMER

Subsystem: Indole alkaloid biosynthesis